173.210 (emmamglass/PATHGENN): Starch and sucrose metabolism
Organism: Leptospira interrogans
10 reactions and 13 genes.
The model file names no subsystems; reactions are grouped by the subsystem or pathway that their identifiers have in BiGG, VMH, KEGG or MetaCyc, so a group may be only a fragment of its pathway.
The model names genes by KEGG entries, such as deo:CAY53_10930. These are probably homologs, not this organism's own genes.

reaction | equation | compartment | EC | gene rule | PMID
rxn38824_c: UDP glucuronic epimerase | UDPglucuronate <=> UDPgalacturonate | cytosol | 5.1.3.6 | deo:CAY53_10930 | -
rxn31426_c: 1,4-alpha-D-Glucan:orthophosphate alpha-D-glucosyltransferase | Amylose + Glucose-1-phosphate <=> Starch + Phosphate | cytosol | 2.4.1.1 | bacq:DOE78_23410 or mhi:Mhar_1198 or let:O77CONTIG1_04657 | -
rxn16792_c: ATP:alpha-maltose 1-phosphotransferase | Maltose + ATP <=> 4-O-alpha-D-glucopyranosyl-1-O-phosphonato-alpha-D-glucopyranose + ADP + H+ | cytosol | 2.7.1.175 | xce:Xcel_2419 | -
rxn15233_c: Isomaltose 6-alpha-D-glucanohydrolase | Brachiose + H2O <=> beta-D-Glucose + ALPHA-D-GLUCOSE | cytosol | 3.2.1.10 | acm:AciX9_0202 or lil:LA_1466 | -
rxn33580_c: Cellobiose Glucohydrolase | CELB + H2O <=> 2 beta-D-Glucose | cytosol | 3.2.1.21 | lxy:O159_27230 | -
rxn32595_c: maltose glucohydrolase | H2O + Maltose <=> 2 ALPHA-D-GLUCOSE | cytosol | 3.2.1.20 | dco:SAMEA4475696_1400 | -
rxn28256_c: R06088 | H2O + Sucrose <=> ALPHA-D-GLUCOSE + FRUCTOSE | cytosol | 3.2.1.20, 3.2.1.26, 3.2.1.48 | dco:SAMEA4475696_1400 or lil:LA_2944 | -
rxn38344_c: Hexokinase | FRUCTOSE + ATP <=> ADP + H+ + 6-O-phosphonato-beta-D-fructofuranose | cytosol | 2.7.1.1, 2.7.1.4 | bme:BMEI1779 | -
rxn32978_c: Udp-Glucuronate Decarboxylase | H+ + UDPglucuronate => UDP-xylose + CO2 | cytosol | 4.1.1.35 | ras:RAS_p070 or lil:LA_0051 | -
rxn06403_c: D-Glucoside glucohydrolase | D-Glucoside + H2O <=> ROH + D-Glucose | cytosol | 3.2.1.21 | lxy:O159_27230 | -